One subsystem of Path2Models BMID000000141699, a genome-scale metabolic model of Nocardia farcinica (strain IFM 10152): 40 reactions and 39 genes.
The model assigns no subsystems; reactions are grouped by the KEGG pathway of their KEGG reaction, so a group may be only a fragment of its pathway. Arrows are two-way because the pipeline did not curate directions.

1. ATP:UMP phosphotransferase, EC 2.7.4.14, 2.7.4.22, 2.7.4.25, 2.7.4.4
   UDP + ADP <-> ATP + UMP(2-)  (intracellular)
   Genes: pyrH [nfa41290] or cmk [nfa20120]

2. UMP:diphosphate phospho-alpha-D-ribosyltransferase, EC 2.4.2.9
   uracil + 5-phosphoribosyl diphosphate <-> diphosphate(3-) + UMP(2-)  (intracellular)
   Genes: pyrR [nfa36240] or upp [nfa9590]

3. Orotidine-5'-phosphate:diphosphate phospho-alpha-D-ribosyl-transferase, EC 2.4.2.10
   orotate + 5-phosphoribosyl diphosphate <-> diphosphate(3-) + orotidine 5'-phosphate(3-)  (intracellular)
   Genes: pyrE [nfa53980]

4. orotidine-5'-phosphate carboxy-lyase (UMP-forming), EC 4.1.1.23
   H(+) + orotidine 5'-phosphate(3-) <-> CO(2) + UMP(2-)  (intracellular)
   Genes: pyrF [nfa36180] or pyrF [pnf11210]

5. Uridine triphosphate pyrophosphohydrolase, EC 3.1.3.31, 3.1.4.1, 3.6.1.19, 3.6.1.23, 3.6.1.8, 3.6.1.9
   H(+) + diphosphate(3-) + UMP(2-) <-> UTP (3-) + H2O  (intracellular)
   Genes: rdgB [nfa10960] or NFA_RS24175 [nfa48740]

6. UTP:RNA uridylyltransferase, EC 2.7.7.48, 2.7.7.52, 2.7.7.6
   diphosphate(3-) + A 3'-phosphopolynucleotide <-> UTP (3-) + A 3'-phosphopolynucleotide  (intracellular)
   Genes: rpoZ [nfa36150] or rpoB [nfa46460] or NFA_RS25260 [nfa50980] or rpoB [nfa50990] or NFA_RS04260 [nfa8370]

7. polyribonucleotide:phosphate uridylyltransferase, EC 2.7.7.8
   UDP + A 3'-phosphopolynucleotide <-> A 3'-phosphopolynucleotide + phosphate  (intracellular)
   Genes: NFA_RS19415 [nfa38870]

8. CTP:RNA cytidylyltransferase (DNA-directed), EC 2.7.7.48, 2.7.7.6
   A 3'-phosphopolynucleotide + CTP(3-) <-> diphosphate(3-) + A 3'-phosphopolynucleotide  (intracellular)
   Genes: rpoZ [nfa36150] or rpoB [nfa46460] or NFA_RS25260 [nfa50980] or rpoB [nfa50990] or NFA_RS04260 [nfa8370]

9. polyribonucleotide:phosphate cytidylyltransferase, EC 2.7.7.8
   CDP + A 3'-phosphopolynucleotide <-> A 3'-phosphopolynucleotide + phosphate  (intracellular)
   Genes: NFA_RS19415 [nfa38870]

10. Deoxycytidine triphosphate:DNA deoxynucleotidyltransferase (DNA-directed), EC 2.7.7.7
   diphosphate(3-) + DNA <-> dCTP(3-) + DNA  (intracellular)
   Genes: holA [nfa13940] or NFA_RS08675 [nfa17220] or dnaE [nfa18000] or polA [nfa18750] or dnaN [nfa20] or NFA_RS01460 [nfa2840] or NFA_RS01865 [nfa3680] or dnaN [nfa39660] or NFA_RS20105 [nfa40430]

11. ATP:dCDP phosphotransferase, EC 2.7.4.6
   H(+) + ATP + dCDP <-> dCTP(3-) + ADP  (intracellular)
   Genes: ndk [nfa13510]

12. dCTP aminohydrolase, EC 3.5.4.13, 3.5.4.14
   H(+) + H2O + dCTP(3-) <-> NH4(+) + dUTP(3-)  (intracellular)
   Genes: dcd [nfa54290]

13. dUTP nucleotidohydrolase, EC 3.6.1.19, 3.6.1.23
   H2O + dUTP(3-) <-> H(+) + diphosphate(3-) + dUMP  (intracellular)
   Genes: dut [nfa37530] or rdgB [nfa10960] or NFA_RS24175 [nfa48740]

14. ATP:dUMP phosphotransferase, EC 2.7.4.14, 2.7.4.22, 2.7.4.25, 2.7.4.4, 2.7.4.9, 2.7.4.-
   dUDP + ADP <-> dUMP + ATP  (intracellular)
   Genes: NFA_RS22870 [nfa46120]

15. 5,10-Methylenetetrahydrofolate:dUMP C-methyltransferase, EC 2.1.1.45
   (6R)-5,10-methylenetetrahydrofolate + dUMP <-> dTMP + dihydrofolate(2-)  (intracellular)
   Genes: NFA_RS24900 [nfa50220]

16. ATP:dTMP phosphotransferase, EC 2.7.4.12, 2.7.4.9
   dTDP + ADP <-> dTMP + ATP  (intracellular)
   Genes: NFA_RS22870 [nfa46120]

17. deoxythymidine triphosphate:DNA deoxynucleotidyltransferase (DNA-directed), EC 2.7.7.7
   diphosphate(3-) + DNA <-> dTTP(3-) + DNA  (intracellular)
   Genes: holA [nfa13940] or NFA_RS08675 [nfa17220] or dnaE [nfa18000] or polA [nfa18750] or dnaN [nfa20] or NFA_RS01460 [nfa2840] or NFA_RS01865 [nfa3680] or dnaN [nfa39660] or NFA_RS20105 [nfa40430]

18. ATP:dTDP phosphotransferase, EC 2.7.4.6
   H(+) + dTDP + ATP <-> dTTP(3-) + ADP  (intracellular)
   Genes: ndk [nfa13510]

19. ATP:dUDP phosphotransferase, EC 2.7.4.6
   H(+) + ATP + dUDP <-> dUTP(3-) + ADP  (intracellular)
   Genes: ndk [nfa13510]

20. CTP aminohydrolase, EC 3.5.4.13
   H(+) + H2O + CTP(3-) <-> UTP (3-) + NH4(+)  (intracellular)
   Genes: dcd [nfa54290]

21. UTP:ammonia ligase (ADP-forming), EC 6.3.4.2
   2 H(+) + CTP(3-) + ADP + phosphate <-> UTP (3-) + NH4(+) + ATP  (intracellular)
   Genes: NFA_RS10105 [nfa20050]

22. Cytidine aminohydrolase, EC 3.5.4.5
   H(+) + H2O + cytidine <-> NH4(+) + uridine  (intracellular)
   Genes: NFA_RS04820 [nfa9500]

23. Deoxycytidine aminohydrolase, EC 3.5.4.14, 3.5.4.5
   H(+) + H2O + 2'-deoxycytidine <-> NH4(+) + 2'-deoxyuridine  (intracellular)
   Genes: NFA_RS04820 [nfa9500]

24. deoxyuridine:orthophosphate 2-deoxy-D-ribosyltransferase, EC 2.4.2.1, 2.4.2.2, 2.4.2.23, 2.4.2.4
   2'-deoxyuridine + phosphate <-> uracil + 2-deoxy-alpha-D-ribose 1-phosphate(2-)  (intracellular)
   Genes: NFA_RS04875 [nfa9610] or NFA_RS04825 [nfa9510]

25. thymidine:phosphate deoxy-alpha-D-ribosyltransferase, EC 2.4.2.2, 2.4.2.4
   thymidine + phosphate <-> thymine + 2-deoxy-alpha-D-ribose 1-phosphate(2-)  (intracellular)
   Genes: NFA_RS04825 [nfa9510]

26. ATP:UDP phosphotransferase, EC 2.7.4.6
   H(+) + UDP + ATP <-> UTP (3-) + ADP  (intracellular)
   Genes: ndk [nfa13510]

27. UTP:L-glutamine amido-ligase (ADP-forming), EC 6.3.4.2
   2 H(+) + CTP(3-) + ADP + L-glutamate + phosphate <-> UTP (3-) + H2O + ATP + L-glutamine zwitterion  (intracellular)
   Genes: NFA_RS10105 [nfa20050]

28. hydrogen-carbonate:L-glutamine amido-ligase (ADP-forming, carbamate-phosphorylating), EC 6.3.5.5
   H2O + 2 ATP + L-glutamine zwitterion + bicarbonate <-> 2 H(+) + carbamoyl phosphate(2-) + 2 ADP + L-glutamate + phosphate  (intracellular)
   Genes: carB [nfa36190] or carA [nfa36200]

29. carbamoyl-phosphate:L-aspartate carbamoyltransferase, EC 2.1.3.2
   H(+) + N-carbamoyl-L-aspartate(2-) + phosphate <-> carbamoyl phosphate(2-) + L-aspartate(1-)  (intracellular)
   Genes: NFA_RS18085 [nfa36230]

30. (S)-dihydroorotate:fumarate oxidoreductase, EC 1.3.98.1
   orotate + succinate(2-) <-> (S)-dihydroorotate + fumarate(2-)  (intracellular)
   Genes: NFA_RS14565 [nfa29160]

31. (S)-dihydroorotate amidohydrolase, EC 3.5.2.3
   H2O + (S)-dihydroorotate <-> H(+) + N-carbamoyl-L-aspartate(2-)  (intracellular)
   Genes: NFA_RS18080 [nfa36220]

32. (S)-dihydroorotate:quinone oxidoreductase, EC 1.3.5.2
   orotate + a quinol <-> a quinone + (S)-dihydroorotate  (intracellular)
   Genes: NFA_RS14565 [nfa29160]

33. (S)-dihydroorotate:NAD+ oxidoreductase, EC 1.3.1.14, 1.3.3.2, 1.3.99.11
   H(+) + NADH(2-) + orotate <-> (S)-dihydroorotate + NAD(+)  (intracellular)
   Genes: NFA_RS14565 [nfa29160]

34. ATP:CDP phosphotransferase, EC 2.7.4.3, 2.7.4.6
   H(+) + CDP + ATP <-> CTP(3-) + ADP  (intracellular)
   Genes: ndk [nfa13510]

35. ATP:CMP phosphotransferase, EC 2.7.4.14, 2.7.4.25, 2.7.4.3
   CDP + ADP <-> ATP + CMP  (intracellular)
   Genes: cmk [nfa20120]

36. 2'-Deoxyuridine 5'-diphosphate:oxidized-thioredoxin 2'-oxidoreductase, EC 1.17.4.1
   thioredoxin + UDP <-> thioredoxin disulfide + H2O + dUDP  (intracellular)
   Genes: nrdF [nfa42980] or nfa43070

37. NADPH:oxidized-thioredoxin oxidoreductase, EC 1.6.4.5, 1.8.1.9
   H(+) + thioredoxin disulfide + NADPH <-> thioredoxin + NADP(+)  (intracellular)
   Genes: NFA_RS26225 [nfa52850] or trxB [nfa56620]

38. 2'-Deoxycytidine diphosphate:oxidized-thioredoxin 2'-oxidoreductase, EC 1.17.4.1
   thioredoxin + CDP <-> thioredoxin disulfide + H2O + dCDP  (intracellular)
   Genes: nrdF [nfa42980] or nfa43070

39. ATP:dCMP phosphotransferase, EC 2.7.4.14, 2.7.4.25, 2.7.4.-
   dCDP + ADP <-> dCMP(2-) + ATP  (intracellular)
   Genes: cmk [nfa20120]

40. dCDP nucleotidohydrolase, EC 3.6.1.12, 3.6.1.15, 3.6.1.19, 3.6.1.6, 3.6.1.9
   H2O + dCDP <-> H(+) + dCMP(2-) + phosphate  (intracellular)
   Genes: cmk [nfa20120]

Genes: nrdF, nfa43070, pyrH, cmk, carB, carA, NFA_RS18085, NFA_RS18080, NFA_RS14565, pyrE, NFA_RS19415, rpoZ, rpoB, NFA_RS25260, NFA_RS04260, ndk, dcd, NFA_RS10105, pyrR, upp, NFA_RS04820, NFA_RS26225, trxB, holA, NFA_RS08675, dnaE, polA, dnaN, NFA_RS01460, NFA_RS01865, NFA_RS20105, dut, rdgB, NFA_RS24175, NFA_RS22870, NFA_RS04875, NFA_RS04825, NFA_RS24900, pyrF

Subsystem: Pyrimidine metabolism